Tyrosine metabolism in Homo sapiens
Subsystem of blankName (saracardoso/Metabolic_Models), a genome-scale metabolic model of Homo sapiens. It holds 53 reactions and 40 genes.

- H+ + phenylalanine → CO2 + phenethylamine in the cytosol. MAR04681 (EC 4.1.1.28), encoded by DDC. Closed in the default model.
- H2O + O2 + phenethylamine → H+ + H2O2 + NH3 + phenylacetaldehyde in the cytosol. MAR04682 (EC 1.4.3.4, 1.4.3.21), encoded by AOC1 or MAOB or AOC3 or AOC2 or MAOA. Closed in the default model.
- H2O + NAD+ + phenylacetaldehyde → 2 H+ + NADH + phenylacetate in the cytosol. MAR04683 (EC 1.2.1.5, 1.2.1.39), encoded by ALDH3B1 or ALDH3A1 or ALDH3B2 or ALDH1A3. PMID 15230339. Closed in the default model.
- 2 H+ + NADPH + phenylacetate → H2O + NADP+ + phenylacetaldehyde in the cytosol. MAR04686 (EC 1.2.1.5), encoded by ALDH3B1 or ALDH3A1 or ALDH3B2 or ALDH1A3. PMID 17379813, 18621017. Closed in the default model.
- H+ + NADPH + O2 + phenethylamine → H2O + NADP+ + tyramine in the cytosol. Formation of Tyraminium, no gene assigned. PMID 23683503. Closed in the default model.
- PAPS + tyramine → H+ + PAP + tyramine-O-sulfate in the cytosol. MAR08535 (EC 2.8.2.1), encoded by SULT1A1 or SULT1A2 or SULT1A4 or SULT1A3. Closed in the default model.
- H+ + NADPH + O2 + tyramine → dopamine + H2O + NADP+ in the cytosol. Formation of Dopamine, no gene assigned. PMID 23683503. Closed in the default model.
- dopamine + PAPS → dopamine-3-O-sulfate + H+ + PAP in the cytosol. MAR07689 (EC 2.8.2.1), encoded by SULT1A1 or SULT1A2 or SULT1A4 or SULT1A3.
- dopamine + PAPS → H+ + PAP + Dopamine 4-O-Sulphate in the cytosol. Dopamine 4-O-Sulfotransferase (EC 2.8.2.1), encoded by SULT1A1 or SULT1A3. PMID 23683503.
- dopamine + UDP-glucuronate → H+ + UDP + Dopamine-4-O-Glucuronide in the cytosol. Dopamine 4-O-Glucuronidation (EC 2.4.1.17), encoded by (CHPF and CHSY1) or CSGALNACT1 or CSGALNACT2 or CHSY3. PMID 19116261. Closed in the default model.
- dopamine + UDP-glucuronate → H+ + UDP + Dopamine-3-O-Glucuronide in the cytosol. Dopamine 3-O-Glucuronidation (EC 2.4.1.17), encoded by (CHPF and CHSY1) or CSGALNACT1 or CSGALNACT2 or CHSY3. PMID 23683503. Closed in the default model.
- 2 dopamine + O2 → 2 dopamine-O-quinone + 2 H2O in the cytosol. Tyrosinase: Dopamine Oxidation (EC 1.14.18.1), encoded by TYR. PMID 10563835.
- cysteine + dopamine-O-quinone → 5-S-Cysteinyldopamine in the cytosol. Dopamine-O-Quinone Cysteine Addition, no gene assigned. PMID 9952424. Closed in the default model.
- homogentisate + NADPH + O2 → CO2 + gentisate aldehyde + H2O + NADP+ in the cytosol. MAR04702 (EC 4.1.1.-), no gene assigned.
- gentisate aldehyde + H2O + NAD+ → 2,5-dihydroxybenzoate + 2 H+ + NADH in the cytosol. MAR04703 (EC 1.2.1.29), encoded by AOX1. PMID 11569919, 16143537.
- gentisate aldehyde + H2O + O2 → 2,5-dihydroxybenzoate + H+ + H2O2 in the cytosol. MAR04704 (EC 1.2.3.1), encoded by AOX1. PMID 11569919, 16143537. Closed in the default model.
- H+ + NADPH + O2 → H2O2 + NADP+ in the cytosol. MAR07701 (EC 1.11.1.-, 1.6.3.1), encoded by DUOX1 or DUOX2. Closed in the default model.
- noradrenaline + PAPS → H+ + norepinephrine sulfate + PAP in the cytosol. MAR08094, encoded by SULT1A3.
- H2O + methylamine + O2 → formaldehyde + H+ + H2O2 + NH3 in the cytosol. MAR08529 (EC 1.4.3.6, 1.4.3.21, 1.4.3.22), encoded by AOC1 or AOC3 or AOC2. Closed in the default model.
- formaldehyde + GSH ⇌ hydroxymethylglutathione in the cytosol. MAR03935 (EC 4.4.1.22), encoded by HMGCL.
- formaldehyde + GSH + NAD+ → formylglutathione + H+ + NADH in the cytosol. MAR08530 (EC 1.1.1.1), encoded by ADHFE1 or ADH6 or ADH1A or ADH7 or ADH1B or ADH5 or ADH4 or ADH1C. Closed in the default model.
- PAPS + triiodothyronine → 3,5,3-triiodothyronine-4-sulfate + H+ + PAP in the cytosol. MAR08534 (EC 2.8.2.1), encoded by SULT1A1 or SULT1A2 or SULT1A4 or SULT1A3. Closed in the default model.
- O2 + tetrahydrobiopterin + tyrosine → 4alpha-hydroxytetrahydrobiopterin + L-dopa in the cytosol. MAR08537 (EC 1.14.16.2), encoded by TH. Closed in the default model.
- 2 L-dopa + O2 → 2 H2O + 2 L-dopaquinone in the cytosol. MAR08542 (EC 1.14.18.1), encoded by TYR.
- O2 + 2 tyrosine → 2 L-dopa in the cytosol. MAR08541 (EC 1.14.18.1), encoded by TYR. Closed in the default model.
- H2O + methylamine + O2 → formaldehyde + H2O2 + NH4+ in the cytosol. Methylamine Oxidase (EC 1.4.3.6), encoded by AOC1 or AOC3 or AOC2. PMID 11136547, 14715500, 9131641. Closed in the default model.
- acetyl-CoA + tyrosine → CoA + H+ + N-Acetyl-Tyrosine in the mitochondria. Acetylation of Tyrosine (EC 2.3.1.1), no gene assigned. PMID 7705801, 2507878, 11005799. Closed in the default model.
- fumarylacetoacetate + H+ + NADH → NAD+ + Succinyl-Acetoacetate in the cytosol. Alternative Route for Formation of Succinylacetone, from Fumarylacetoacetate, no gene assigned. PMID 270706, 8790725, 12052898, 16448836, 7246125, 8776026.
- H+ + Succinyl-Acetoacetate → CO2 + Succinylacetone in the cytosol. Alternative Route for Formation of Succinylacetone, from Succinyl-Acetoacetate, no gene assigned. PMID 270706, 8790725, 12052898, 16448836, 7246125, 8776026.
- 4-maleylacetoacetate + H+ + NADH → NAD+ + Succinyl-Acetoacetate in the cytosol. Alternative Route for Formation of Succinylacetone, from Maleylacetoacetate, no gene assigned. PMID 270706, 8790725, 12052898, 16448836, 7246125, 8776026. Closed in the default model.
- 3-O-methyldopa + AKG → glutamate + Vanilpyruvic Acid in the cytosol. Formation of Vanilpyruvic Acid from Vanilalanine (EC 2.6.1.2), encoded by GPT2 or GPT. Closed in the default model.
- H+ + NADH + Vanilpyruvic Acid → NAD+ + Vanil-Lactate in the cytosol. Formation of Vanil-Lactate, no gene assigned. Closed in the default model.
- acetyl-CoA + 3-O-methyldopa → CoA + H+ + N-Acetylvanilalanine in the mitochondria. Acetylation of 3-Methoxy-Tyrosine, no gene assigned. Closed in the default model.
- 3,4-dihydroxyphenylacetaldehyde + H+ + NADPH → NADP+ + 3,4-Dihydroxyphenylethanol in the cytosol. 3, 4-Dihydroxyphenylethanol:NADP+ Reductase (EC 1.1.1.2), encoded by AKR1A1. PMID 10797558.
- H2O + 5-S-glutathionyl-L-dopa ⇌ glutamate + 5-S-Cysteinylglycine Dopa in the extracellular. Gamma-Glutamyltransferase (EC 2.3.2.2), encoded by GGT5. PMID 9195564.
- H2O + 5-S-Cysteinylglycine Dopa → glycine + 5-S-cysteinyldopa in the extracellular. Cysteinylglycine Dipeptidase, no gene assigned. PMID 9195564. Closed in the default model.
- H2O + NAD+ + phenylacetaldehyde → 2 H+ + NADH + phenylacetate in the mitochondria. MAR04685 (EC 1.2.1.5, 1.2.1.39), encoded by ALDH3B1 or ALDH3A1 or ALDH3B2 or ALDH1A3. PMID 15230339. Closed in the default model.
- 2 H+ + NADPH + phenylacetate → H2O + NADP+ + phenylacetaldehyde in the mitochondria. MAR04687 (EC 1.2.1.5), encoded by ALDH3B1 or ALDH3A1 or ALDH3B2 or ALDH1A3. PMID 17379813, 18621017. Closed in the default model.
- 2 H+ + H2O2 + 2 iodide → 2 H2O + iodine in the cytosol. MAR06988 (EC 1.11.1.8), encoded by TPO.
- 3-iodo-L-tyrosine + iodine → 3,5-diiodo-L-tyrosine + H+ + iodide in the cytosol. MAR08543 (EC 1.11.1.8), encoded by TPO.
- iodine + tyrosine → 3-iodo-L-tyrosine + H+ + iodide in the cytosol. MAR08544 (EC 1.11.1.8), encoded by TPO.
- 2 2-carboxy-2,3-dihydro-5,6-dihydroxyindole + O2 → 2 H2O + 2 L-dopachrome in the cytosol. MAR08533 (EC 1.14.18.1), encoded by TYR. Closed in the default model.
- H+ + L-dopachrome → CO2 + 5,6-dihydroxyindole in the cytosol. MAR09733, no gene assigned. Closed in the default model.
- O2 + 2 5,6-dihydroxyindole → 2 H2O + 2 indole-5,6-quinone in the cytosol. MAR09734 (EC 1.14.18.1), encoded by TYR. Closed in the default model.
- 5,6-dihydroxyindole-2-carboxylate + O2 + indole-5,6-quinone → H2O + eumelanin in the cytosol. MAR08540, no gene assigned. Closed in the default model.
- H+ + L-dopachrome + NADH → 2-carboxy-2,3-dihydro-5,6-dihydroxyindole + NAD+ in the cytosol. RE3198C, no gene assigned. PMID 11744399. Closed in the default model.
- H+ + L-dopachrome → CO2 + dopaminochrome in the cytosol. L-Dopachrome Decarboxylation, no gene assigned. PMID 23683503. Closed in the default model.
- 2,3-Dihydro-1H-Indole-5,6-Dione ⇌ dopaminochrome in the cytosol. 2, 3-Dihydro-1H-Indole-5, 6-Dione Tautomerization, no gene assigned.
- 2 dopaminochrome + O2 → 2 H2O + 2 indole-5,6-quinone in the cytosol. Tyrosinase: 5, 6-Dihydroxyindole Oxygen Oxidoreductase (EC 1.14.18.1), encoded by TYR. PMID 24548101. Closed in the default model.
- leukoaminochrome + O2 → H2O2 + 2,3-Dihydro-1H-Indole-5,6-Dione in the cytosol. Leukoaminochrome Autoxidation, no gene assigned. PMID 22966478. Closed in the default model.
- H+ + NADPH + 2,3-Dihydro-1H-Indole-5,6-Dione → leukoaminochrome + NADP+ in the cytosol. Dt-Diaphorase: NADP Quinone Oxireductase, encoded by NQO1. PMID 22966478.
- H+ + NADH + 2,3-Dihydro-1H-Indole-5,6-Dione → leukoaminochrome + NAD+ in the cytosol. Dt-Diaphorase: NAD Quinone Oxireductase, encoded by NQO1. PMID 22966478.
- GSH + 2,3-Dihydro-1H-Indole-5,6-Dione → 4-S-Glutathionyl-5,6-Dihydroxyindoline in the cytosol. 2, 3-Dihydro-1H-Indole-5, 6-Dione Glutathione Conjugation (EC 2.5.1.18), encoded by GSTM2. PMID 24548101. Closed in the default model.

Genes: HMGCL, DDC, AOC1, MAOB, AOC3, AOC2, MAOA, ALDH3B1, ALDH3A1, ALDH3B2, ALDH1A3, AOX1, TPO, SULT1A1, SULT1A2, SULT1A4, SULT1A3, DUOX1, DUOX2, ADHFE1, ADH6, ADH1A, ADH7, ADH1B, ADH5, ADH4, ADH1C, TYR, TH, GPT2, GPT, CHPF, CHSY1, CSGALNACT1, CSGALNACT2, CHSY3, AKR1A1, GGT5, NQO1, GSTM2